Organism: Escherichia coli
Category: Metabolic

## Description
Phospholipids are membrane components in E. coli. The major phospholipids of E. coli are phosphatidylethanolamine, phosphatidylglycerol and cardiolipin. All phospholipids contain sn-glycerol-3-phosphate esterified with fatty acids at the sn-1 and sn-2 positions. The reaction starts from a glycerone phosphate (dihydroxyacetone phosphate) produced in glycolysis. The glycerone phosphate is transformed to a sn-glycerol 3-phosphate (glycerol 3 phosphate) by NADPH driven glycerol-3-phosphate dehydrogenase. Sn-glycerol 3-phosphate is transformed to a 1-acyl-sn-glycerol 3-phosphate(1-oleyl-2-lyso-phosphatidate , 1-palmitoylglycerol 3-phosphate , 1-stearoyl-sn-glycerol 3-phosphate). This can be achieve by a sn-glycerol-3-phosphate 1-0-acyltransferase that interacts either with a long-chain acyl-CoA or with an acyl-[acp]. The 1-acyl-sn-glycerol 3-phosphate is transformed into a 1,2-diacyl-sn-glycerol 3-phosphate through a 1-acylglycerol-3-phosphate O-acyltransferase. This compound is then converted into a CPD-diacylglycerol through a CTP (phosphatidate cytididyltransferase. CPD-diacylglycerol can be transformed either to a L-1-phosphatidylserine or a L-1-phosphatidylglycerol-phosphate through a phosphatidylserine synthase or a phosphatidylglycerophosphate synthase respectively. The L-1-phosphatidylserine transforms into L-1-phosphatidylethanolamine through a phosphatidylserine decarboxylase, o the other hand L-1-phosphatidylglycerol-phosphate gets transformed into a L-1-phosphatidyl-glycerol through a phosphatidylglycerophosphatase. These 2 products combines produce a cardiolipin and a ethanolamine. The L-1 phosphatidyl-glycerol can also interact with cardiolipin synthase resulting in a glycerol and a cardiolipin.

## References
PMID 26443744

Pathway: Phospholipid Biosynthesis CL(12:0/12:0/18:0/18:1(11Z)) (PW757538)